SLIME reaction in Saccharomyces cerevisiae S288C (part 1 of 2)
Subsystem of The Consensus Genome-Scale Metabolic Model of Yeast (hongzhonglu/digital_cell_course), a genome-scale metabolic model of Saccharomyces cerevisiae S288C. It holds 188 reactions.

- inositol-P-ceramide B' (C24) [Golgi] => 0.910264 inositol-P-ceramide backbone [Golgi] + 0.284483 C18:0 chain [cytoplasm] + 0.368644 C24:0 chain [cytoplasm]. inositol-P-ceramide B' (C24) [Golgi] SLIME rxn, no gene assigned. pseudo-reaction part of the SLIMEr formalism (PR #112); units in mg/gDWh
- 0.00808584 C16:0 chain + 0.0237302 C16:1 chain + 0.00226632 C18:0 chain + 0.00870664 C18:1 chain => lipid chain in the cytoplasm. lipid chain pseudoreaction, no gene assigned. pseudo-reaction part of the SLIMEr formalism (PR #112); units in mg/gDWh
- inositol-P-ceramide B' (C26) [Golgi] => 0.938317 inositol-P-ceramide backbone [Golgi] + 0.284483 C18:0 chain [cytoplasm] + 0.396698 C26:0 chain [cytoplasm]. inositol-P-ceramide B' (C26) [Golgi] SLIME rxn, no gene assigned. pseudo-reaction part of the SLIMEr formalism (PR #112); units in mg/gDWh
- inositol-P-ceramide C (C24) [Golgi] => 0.926263 inositol-P-ceramide backbone [Golgi] + 0.284483 C18:0 chain [cytoplasm] + 0.368644 C24:0 chain [cytoplasm]. inositol-P-ceramide C (C24) [Golgi] SLIME rxn, no gene assigned. pseudo-reaction part of the SLIMEr formalism (PR #112); units in mg/gDWh
- inositol-P-ceramide C (C26) [Golgi] => 0.954317 inositol-P-ceramide backbone [Golgi] + 0.284483 C18:0 chain [cytoplasm] + 0.396698 C26:0 chain [cytoplasm]. inositol-P-ceramide C (C26) [Golgi] SLIME rxn, no gene assigned. pseudo-reaction part of the SLIMEr formalism (PR #112); units in mg/gDWh
- inositol-P-ceramide A (C24) [Golgi] => 0.894264 inositol-P-ceramide backbone [Golgi] + 0.284483 C18:0 chain [cytoplasm] + 0.368644 C24:0 chain [cytoplasm]. inositol-P-ceramide A (C24) [Golgi] SLIME rxn, no gene assigned. pseudo-reaction part of the SLIMEr formalism (PR #112); units in mg/gDWh
- inositol-P-ceramide A (C26) [Golgi] => 0.922318 inositol-P-ceramide backbone [Golgi] + 0.284483 C18:0 chain [cytoplasm] + 0.396698 C26:0 chain [cytoplasm]. inositol-P-ceramide A (C26) [Golgi] SLIME rxn, no gene assigned. pseudo-reaction part of the SLIMEr formalism (PR #112); units in mg/gDWh
- inositol-P-ceramide B (C24) [Golgi] => 0.910264 inositol-P-ceramide backbone [Golgi] + 0.284483 C18:0 chain [cytoplasm] + 0.368644 C24:0 chain [cytoplasm]. inositol-P-ceramide B (C24) [Golgi] SLIME rxn, no gene assigned. pseudo-reaction part of the SLIMEr formalism (PR #112); units in mg/gDWh
- inositol-P-ceramide B (C26) [Golgi] => 0.938317 inositol-P-ceramide backbone [Golgi] + 0.284483 C18:0 chain [cytoplasm] + 0.396698 C26:0 chain [cytoplasm]. inositol-P-ceramide B (C26) [Golgi] SLIME rxn, no gene assigned. pseudo-reaction part of the SLIMEr formalism (PR #112); units in mg/gDWh
- inositol-P-ceramide D (C24) [Golgi] => 0.942262 inositol-P-ceramide backbone [Golgi] + 0.284483 C18:0 chain [cytoplasm] + 0.368644 C24:0 chain [cytoplasm]. inositol-P-ceramide D (C24) [Golgi] SLIME rxn, no gene assigned. pseudo-reaction part of the SLIMEr formalism (PR #112); units in mg/gDWh
- inositol-P-ceramide D (C26) [Golgi] => 0.970316 inositol-P-ceramide backbone [Golgi] + 0.284483 C18:0 chain [cytoplasm] + 0.396698 C26:0 chain [cytoplasm]. inositol-P-ceramide D (C26) [Golgi] SLIME rxn, no gene assigned. pseudo-reaction part of the SLIMEr formalism (PR #112); units in mg/gDWh
- inositol phosphomannosylinositol phosphoceramide A (C24) [Golgi] => 1.29853 inositol phosphomannosylinositol phosphoceramide backbone [Golgi] + 0.284483 C18:0 chain [cytoplasm] + 0.368644 C24:0 chain [cytoplasm]. inositol phosphomannosylinositol phosphoceramide A (C24) [Golgi] SLIME rxn, no gene assigned. pseudo-reaction part of the SLIMEr formalism (PR #112); units in mg/gDWh
- inositol phosphomannosylinositol phosphoceramide A (C26) [Golgi] => 1.32658 inositol phosphomannosylinositol phosphoceramide backbone [Golgi] + 0.284483 C18:0 chain [cytoplasm] + 0.396698 C26:0 chain [cytoplasm]. inositol phosphomannosylinositol phosphoceramide A (C26) [Golgi] SLIME rxn, no gene assigned. pseudo-reaction part of the SLIMEr formalism (PR #112); units in mg/gDWh
- inositol phosphomannosylinositol phosphoceramide B' (C24) [Golgi] => 1.31453 inositol phosphomannosylinositol phosphoceramide backbone [Golgi] + 0.284483 C18:0 chain [cytoplasm] + 0.368644 C24:0 chain [cytoplasm]. inositol phosphomannosylinositol phosphoceramide B' (C24) [Golgi] SLIME rxn, no gene assigned. pseudo-reaction part of the SLIMEr formalism (PR #112); units in mg/gDWh
- inositol phosphomannosylinositol phosphoceramide B' (C26) [Golgi] => 1.34258 inositol phosphomannosylinositol phosphoceramide backbone [Golgi] + 0.284483 C18:0 chain [cytoplasm] + 0.396698 C26:0 chain [cytoplasm]. inositol phosphomannosylinositol phosphoceramide B' (C26) [Golgi] SLIME rxn, no gene assigned. pseudo-reaction part of the SLIMEr formalism (PR #112); units in mg/gDWh
- inositol phosphomannosylinositol phosphoceramide B (C24) [Golgi] => 1.31453 inositol phosphomannosylinositol phosphoceramide backbone [Golgi] + 0.284483 C18:0 chain [cytoplasm] + 0.368644 C24:0 chain [cytoplasm]. inositol phosphomannosylinositol phosphoceramide B (C24) [Golgi] SLIME rxn, no gene assigned. pseudo-reaction part of the SLIMEr formalism (PR #112); units in mg/gDWh
- inositol phosphomannosylinositol phosphoceramide B (C26) [Golgi] => 1.34258 inositol phosphomannosylinositol phosphoceramide backbone [Golgi] + 0.284483 C18:0 chain [cytoplasm] + 0.396698 C26:0 chain [cytoplasm]. inositol phosphomannosylinositol phosphoceramide B (C26) [Golgi] SLIME rxn, no gene assigned. pseudo-reaction part of the SLIMEr formalism (PR #112); units in mg/gDWh
- inositol phosphomannosylinositol phosphoceramide C (C24) [Golgi] => 1.33053 inositol phosphomannosylinositol phosphoceramide backbone [Golgi] + 0.284483 C18:0 chain [cytoplasm] + 0.368644 C24:0 chain [cytoplasm]. inositol phosphomannosylinositol phosphoceramide C (C24) [Golgi] SLIME rxn, no gene assigned. pseudo-reaction part of the SLIMEr formalism (PR #112); units in mg/gDWh
- inositol phosphomannosylinositol phosphoceramide C (C26) [Golgi] => 1.35858 inositol phosphomannosylinositol phosphoceramide backbone [Golgi] + 0.284483 C18:0 chain [cytoplasm] + 0.396698 C26:0 chain [cytoplasm]. inositol phosphomannosylinositol phosphoceramide C (C26) [Golgi] SLIME rxn, no gene assigned. pseudo-reaction part of the SLIMEr formalism (PR #112); units in mg/gDWh
- inositol phosphomannosylinositol phosphoceramide D (C24) [Golgi] => 1.34653 inositol phosphomannosylinositol phosphoceramide backbone [Golgi] + 0.284483 C18:0 chain [cytoplasm] + 0.368644 C24:0 chain [cytoplasm]. inositol phosphomannosylinositol phosphoceramide D (C24) [Golgi] SLIME rxn, no gene assigned. pseudo-reaction part of the SLIMEr formalism (PR #112); units in mg/gDWh
- inositol phosphomannosylinositol phosphoceramide D (C26) [Golgi] => 1.37458 inositol phosphomannosylinositol phosphoceramide backbone [Golgi] + 0.284483 C18:0 chain [cytoplasm] + 0.396698 C26:0 chain [cytoplasm]. inositol phosphomannosylinositol phosphoceramide D (C26) [Golgi] SLIME rxn, no gene assigned. pseudo-reaction part of the SLIMEr formalism (PR #112); units in mg/gDWh
- mannosylinositol phosphorylceramide B' (C24) [Golgi] => 1.07241 mannosylinositol phosphorylceramide backbone [Golgi] + 0.284483 C18:0 chain [cytoplasm] + 0.368644 C24:0 chain [cytoplasm]. mannosylinositol phosphorylceramide B' (C24) [Golgi] SLIME rxn, no gene assigned. pseudo-reaction part of the SLIMEr formalism (PR #112); units in mg/gDWh
- mannosylinositol phosphorylceramide B' (C26) [Golgi] => 1.10046 mannosylinositol phosphorylceramide backbone [Golgi] + 0.284483 C18:0 chain [cytoplasm] + 0.396698 C26:0 chain [cytoplasm]. mannosylinositol phosphorylceramide B' (C26) [Golgi] SLIME rxn, no gene assigned. pseudo-reaction part of the SLIMEr formalism (PR #112); units in mg/gDWh
- mannosylinositol phosphorylceramide C (C24) [Golgi] => 1.08841 mannosylinositol phosphorylceramide backbone [Golgi] + 0.284483 C18:0 chain [cytoplasm] + 0.368644 C24:0 chain [cytoplasm]. mannosylinositol phosphorylceramide C (C24) [Golgi] SLIME rxn, no gene assigned. pseudo-reaction part of the SLIMEr formalism (PR #112); units in mg/gDWh
- mannosylinositol phosphorylceramide C (C26) [Golgi] => 1.11646 mannosylinositol phosphorylceramide backbone [Golgi] + 0.284483 C18:0 chain [cytoplasm] + 0.396698 C26:0 chain [cytoplasm]. mannosylinositol phosphorylceramide C (C26) [Golgi] SLIME rxn, no gene assigned. pseudo-reaction part of the SLIMEr formalism (PR #112); units in mg/gDWh
- mannosylinositol phosphorylceramide A (C24) [Golgi] => 1.05641 mannosylinositol phosphorylceramide backbone [Golgi] + 0.284483 C18:0 chain [cytoplasm] + 0.368644 C24:0 chain [cytoplasm]. mannosylinositol phosphorylceramide A (C24) [Golgi] SLIME rxn, no gene assigned. pseudo-reaction part of the SLIMEr formalism (PR #112); units in mg/gDWh
- mannosylinositol phosphorylceramide A (C26) [Golgi] => 1.08446 mannosylinositol phosphorylceramide backbone [Golgi] + 0.284483 C18:0 chain [cytoplasm] + 0.396698 C26:0 chain [cytoplasm]. mannosylinositol phosphorylceramide A (C26) [Golgi] SLIME rxn, no gene assigned. pseudo-reaction part of the SLIMEr formalism (PR #112); units in mg/gDWh
- mannosylinositol phosphorylceramide B (C24) [Golgi] => 1.07241 mannosylinositol phosphorylceramide backbone [Golgi] + 0.284483 C18:0 chain [cytoplasm] + 0.368644 C24:0 chain [cytoplasm]. mannosylinositol phosphorylceramide B (C24) [Golgi] SLIME rxn, no gene assigned. pseudo-reaction part of the SLIMEr formalism (PR #112); units in mg/gDWh
- mannosylinositol phosphorylceramide B (C26) [Golgi] => 1.10046 mannosylinositol phosphorylceramide backbone [Golgi] + 0.284483 C18:0 chain [cytoplasm] + 0.396698 C26:0 chain [cytoplasm]. mannosylinositol phosphorylceramide B (C26) [Golgi] SLIME rxn, no gene assigned. pseudo-reaction part of the SLIMEr formalism (PR #112); units in mg/gDWh
- mannosylinositol phosphorylceramide D (C24) [Golgi] => 1.1044 mannosylinositol phosphorylceramide backbone [Golgi] + 0.284483 C18:0 chain [cytoplasm] + 0.368644 C24:0 chain [cytoplasm]. mannosylinositol phosphorylceramide D (C24) [Golgi] SLIME rxn, no gene assigned. pseudo-reaction part of the SLIMEr formalism (PR #112); units in mg/gDWh
- mannosylinositol phosphorylceramide D (C26) [Golgi] => 1.13246 mannosylinositol phosphorylceramide backbone [Golgi] + 0.284483 C18:0 chain [cytoplasm] + 0.396698 C26:0 chain [cytoplasm]. mannosylinositol phosphorylceramide D (C26) [Golgi] SLIME rxn, no gene assigned. pseudo-reaction part of the SLIMEr formalism (PR #112); units in mg/gDWh
- 1-phosphatidyl-1D-myo-inositol (1-16:0, 2-16:1) => 0.809028 1-phosphatidyl-1D-myo-inositol backbone + 0.256429 C16:0 chain + 0.254413 C16:1 chain in the cytoplasm. 1-phosphatidyl-1D-myo-inositol (1-16:0, 2-16:1) [cytoplasm] SLIME rxn, no gene assigned. pseudo-reaction part of the SLIMEr formalism (PR #112); units in mg/gDWh
- 0.0069103 1-phosphatidyl-1D-myo-inositol backbone + 0.0265829 ergosterol + 0.0068058 ergosterol ester backbone + 0.0014801 fatty acid backbone + 0.0059508 phosphatidyl-L-serine backbone + 0.025783 phosphatidylcholine backbone + 0.0069293 phosphatidylethanolamine backbone + 0.0068571 triglyceride backbone => lipid backbone in the cytoplasm. lipid backbone pseudoreaction, no gene assigned. pseudo-reaction part of the SLIMEr formalism (PR #112); units in mg/gDWh
- 1-phosphatidyl-1D-myo-inositol (1-16:1, 2-16:1) => 0.807012 1-phosphatidyl-1D-myo-inositol backbone + 0.508826 C16:1 chain in the cytoplasm. 1-phosphatidyl-1D-myo-inositol (1-16:1, 2-16:1) [cytoplasm] SLIME rxn, no gene assigned. pseudo-reaction part of the SLIMEr formalism (PR #112); units in mg/gDWh
- 1-phosphatidyl-1D-myo-inositol (1-18:0, 2-16:1) => 0.837082 1-phosphatidyl-1D-myo-inositol backbone + 0.254413 C16:1 chain + 0.284483 C18:0 chain in the cytoplasm. 1-phosphatidyl-1D-myo-inositol (1-18:0, 2-16:1) [cytoplasm] SLIME rxn, no gene assigned. pseudo-reaction part of the SLIMEr formalism (PR #112); units in mg/gDWh
- 1-phosphatidyl-1D-myo-inositol (1-18:1, 2-16:1) => 0.835066 1-phosphatidyl-1D-myo-inositol backbone + 0.254413 C16:1 chain + 0.282467 C18:1 chain in the cytoplasm. 1-phosphatidyl-1D-myo-inositol (1-18:1, 2-16:1) [cytoplasm] SLIME rxn, no gene assigned. pseudo-reaction part of the SLIMEr formalism (PR #112); units in mg/gDWh
- 1-phosphatidyl-1D-myo-inositol (1-16:0, 2-18:1) => 0.837082 1-phosphatidyl-1D-myo-inositol backbone + 0.256429 C16:0 chain + 0.282467 C18:1 chain in the cytoplasm. 1-phosphatidyl-1D-myo-inositol (1-16:0, 2-18:1) [cytoplasm] SLIME rxn, no gene assigned. pseudo-reaction part of the SLIMEr formalism (PR #112); units in mg/gDWh
- 1-phosphatidyl-1D-myo-inositol (1-16:1, 2-18:1) => 0.835066 1-phosphatidyl-1D-myo-inositol backbone + 0.254413 C16:1 chain + 0.282467 C18:1 chain in the cytoplasm. 1-phosphatidyl-1D-myo-inositol (1-16:1, 2-18:1) [cytoplasm] SLIME rxn, no gene assigned. pseudo-reaction part of the SLIMEr formalism (PR #112); units in mg/gDWh
- 1-phosphatidyl-1D-myo-inositol (1-18:0, 2-18:1) => 0.865136 1-phosphatidyl-1D-myo-inositol backbone + 0.284483 C18:0 chain + 0.282467 C18:1 chain in the cytoplasm. 1-phosphatidyl-1D-myo-inositol (1-18:0, 2-18:1) [cytoplasm] SLIME rxn, no gene assigned. pseudo-reaction part of the SLIMEr formalism (PR #112); units in mg/gDWh
- 1-phosphatidyl-1D-myo-inositol (1-18:1, 2-18:1) => 0.86312 1-phosphatidyl-1D-myo-inositol backbone + 0.564934 C18:1 chain in the cytoplasm. 1-phosphatidyl-1D-myo-inositol (1-18:1, 2-18:1) [cytoplasm] SLIME rxn, no gene assigned. pseudo-reaction part of the SLIMEr formalism (PR #112); units in mg/gDWh
- ergosteryl palmitoleate [endoplasmic reticulum membrane] => 0.633054 ergosterol ester backbone [endoplasmic reticulum membrane] + 0.254413 C16:1 chain [cytoplasm]. ergosteryl palmitoleate [endoplasmic reticulum membrane] SLIME rxn, no gene assigned. pseudo-reaction part of the SLIMEr formalism (PR #112); units in mg/gDWh
- ergosteryl oleate [endoplasmic reticulum membrane] => 0.661108 ergosterol ester backbone [endoplasmic reticulum membrane] + 0.282467 C18:1 chain [cytoplasm]. ergosteryl oleate [endoplasmic reticulum membrane] SLIME rxn, no gene assigned. pseudo-reaction part of the SLIMEr formalism (PR #112); units in mg/gDWh
- palmitate => 0.255421 fatty acid backbone + 0.256429 C16:0 chain in the cytoplasm. palmitate [cytoplasm] SLIME rxn, no gene assigned. pseudo-reaction part of the SLIMEr formalism (PR #112); units in mg/gDWh
- palmitoleate => 0.253405 fatty acid backbone + 0.254413 C16:1 chain in the cytoplasm. palmitoleate [cytoplasm] SLIME rxn, no gene assigned. pseudo-reaction part of the SLIMEr formalism (PR #112); units in mg/gDWh
- stearate => 0.283475 fatty acid backbone + 0.284483 C18:0 chain in the cytoplasm. stearate [cytoplasm] SLIME rxn, no gene assigned. pseudo-reaction part of the SLIMEr formalism (PR #112); units in mg/gDWh
- oleate => 0.281459 fatty acid backbone + 0.282467 C18:1 chain in the cytoplasm. oleate [cytoplasm] SLIME rxn, no gene assigned. pseudo-reaction part of the SLIMEr formalism (PR #112); units in mg/gDWh
- phosphatidyl-L-serine (1-16:0, 2-16:1) [endoplasmic reticulum membrane] => 0.733964 phosphatidyl-L-serine backbone [endoplasmic reticulum membrane] + 0.256429 C16:0 chain [cytoplasm] + 0.254413 C16:1 chain [cytoplasm]. phosphatidyl-L-serine (1-16:0, 2-16:1) [endoplasmic reticulum membrane] SLIME rxn, no gene assigned. pseudo-reaction part of the SLIMEr formalism (PR #112); units in mg/gDWh
- phosphatidyl-L-serine (1-16:1, 2-16:1) [endoplasmic reticulum membrane] => 0.731948 phosphatidyl-L-serine backbone [endoplasmic reticulum membrane] + 0.508826 C16:1 chain [cytoplasm]. phosphatidyl-L-serine (1-16:1, 2-16:1) [endoplasmic reticulum membrane] SLIME rxn, no gene assigned. pseudo-reaction part of the SLIMEr formalism (PR #112); units in mg/gDWh
- phosphatidyl-L-serine (1-18:0, 2-16:1) [endoplasmic reticulum membrane] => 0.762018 phosphatidyl-L-serine backbone [endoplasmic reticulum membrane] + 0.254413 C16:1 chain [cytoplasm] + 0.284483 C18:0 chain [cytoplasm]. phosphatidyl-L-serine (1-18:0, 2-16:1) [endoplasmic reticulum membrane] SLIME rxn, no gene assigned. pseudo-reaction part of the SLIMEr formalism (PR #112); units in mg/gDWh
- phosphatidyl-L-serine (1-18:1, 2-16:1) [endoplasmic reticulum membrane] => 0.760002 phosphatidyl-L-serine backbone [endoplasmic reticulum membrane] + 0.254413 C16:1 chain [cytoplasm] + 0.282467 C18:1 chain [cytoplasm]. phosphatidyl-L-serine (1-18:1, 2-16:1) [endoplasmic reticulum membrane] SLIME rxn, no gene assigned. pseudo-reaction part of the SLIMEr formalism (PR #112); units in mg/gDWh
- phosphatidyl-L-serine (1-16:0, 2-18:1) [endoplasmic reticulum membrane] => 0.762018 phosphatidyl-L-serine backbone [endoplasmic reticulum membrane] + 0.256429 C16:0 chain [cytoplasm] + 0.282467 C18:1 chain [cytoplasm]. phosphatidyl-L-serine (1-16:0, 2-18:1) [endoplasmic reticulum membrane] SLIME rxn, no gene assigned. pseudo-reaction part of the SLIMEr formalism (PR #112); units in mg/gDWh
- phosphatidyl-L-serine (1-16:1, 2-18:1) [endoplasmic reticulum membrane] => 0.760002 phosphatidyl-L-serine backbone [endoplasmic reticulum membrane] + 0.254413 C16:1 chain [cytoplasm] + 0.282467 C18:1 chain [cytoplasm]. phosphatidyl-L-serine (1-16:1, 2-18:1) [endoplasmic reticulum membrane] SLIME rxn, no gene assigned. pseudo-reaction part of the SLIMEr formalism (PR #112); units in mg/gDWh
- phosphatidyl-L-serine (1-18:0, 2-18:1) [endoplasmic reticulum membrane] => 0.790072 phosphatidyl-L-serine backbone [endoplasmic reticulum membrane] + 0.284483 C18:0 chain [cytoplasm] + 0.282467 C18:1 chain [cytoplasm]. phosphatidyl-L-serine (1-18:0, 2-18:1) [endoplasmic reticulum membrane] SLIME rxn, no gene assigned. pseudo-reaction part of the SLIMEr formalism (PR #112); units in mg/gDWh
- phosphatidyl-L-serine (1-18:1, 2-18:1) [endoplasmic reticulum membrane] => 0.788056 phosphatidyl-L-serine backbone [endoplasmic reticulum membrane] + 0.564934 C18:1 chain [cytoplasm]. phosphatidyl-L-serine (1-18:1, 2-18:1) [endoplasmic reticulum membrane] SLIME rxn, no gene assigned. pseudo-reaction part of the SLIMEr formalism (PR #112); units in mg/gDWh
- phosphatidylcholine (1-16:0, 2-16:1) [endoplasmic reticulum membrane] => 0.732035 phosphatidylcholine backbone [endoplasmic reticulum membrane] + 0.256429 C16:0 chain [cytoplasm] + 0.254413 C16:1 chain [cytoplasm]. phosphatidylcholine (1-16:0, 2-16:1) [endoplasmic reticulum membrane] SLIME rxn, no gene assigned. pseudo-reaction part of the SLIMEr formalism (PR #112); units in mg/gDWh
- phosphatidylcholine (1-16:1, 2-16:1) [endoplasmic reticulum membrane] => 0.730019 phosphatidylcholine backbone [endoplasmic reticulum membrane] + 0.508826 C16:1 chain [cytoplasm]. phosphatidylcholine (1-16:1, 2-16:1) [endoplasmic reticulum membrane] SLIME rxn, no gene assigned. pseudo-reaction part of the SLIMEr formalism (PR #112); units in mg/gDWh
- phosphatidylcholine (1-18:0, 2-16:1) [endoplasmic reticulum membrane] => 0.744089 phosphatidylcholine backbone [endoplasmic reticulum membrane] + 0.254413 C16:1 chain [cytoplasm] + 0.284483 C18:0 chain [cytoplasm]. phosphatidylcholine (1-18:0, 2-16:1) [endoplasmic reticulum membrane] SLIME rxn, no gene assigned. pseudo-reaction part of the SLIMEr formalism (PR #112); units in mg/gDWh
- phosphatidylcholine (1-18:1, 2-16:1) [endoplasmic reticulum membrane] => 0.742074 phosphatidylcholine backbone [endoplasmic reticulum membrane] + 0.254413 C16:1 chain [cytoplasm] + 0.282467 C18:1 chain [cytoplasm]. phosphatidylcholine (1-18:1, 2-16:1) [endoplasmic reticulum membrane] SLIME rxn, no gene assigned. pseudo-reaction part of the SLIMEr formalism (PR #112); units in mg/gDWh
- phosphatidylcholine (1-16:0, 2-18:1) [endoplasmic reticulum membrane] => 0.760089 phosphatidylcholine backbone [endoplasmic reticulum membrane] + 0.256429 C16:0 chain [cytoplasm] + 0.282467 C18:1 chain [cytoplasm]. phosphatidylcholine (1-16:0, 2-18:1) [endoplasmic reticulum membrane] SLIME rxn, no gene assigned. pseudo-reaction part of the SLIMEr formalism (PR #112); units in mg/gDWh
- phosphatidylcholine (1-16:1, 2-18:1) [endoplasmic reticulum membrane] => 0.758073 phosphatidylcholine backbone [endoplasmic reticulum membrane] + 0.254413 C16:1 chain [cytoplasm] + 0.282467 C18:1 chain [cytoplasm]. phosphatidylcholine (1-16:1, 2-18:1) [endoplasmic reticulum membrane] SLIME rxn, no gene assigned. pseudo-reaction part of the SLIMEr formalism (PR #112); units in mg/gDWh
- phosphatidylcholine (1-18:0, 2-18:1) [endoplasmic reticulum membrane] => 0.772143 phosphatidylcholine backbone [endoplasmic reticulum membrane] + 0.284483 C18:0 chain [cytoplasm] + 0.282467 C18:1 chain [cytoplasm]. phosphatidylcholine (1-18:0, 2-18:1) [endoplasmic reticulum membrane] SLIME rxn, no gene assigned. pseudo-reaction part of the SLIMEr formalism (PR #112); units in mg/gDWh
- phosphatidylcholine (1-18:1, 2-18:1) [endoplasmic reticulum membrane] => 0.770127 phosphatidylcholine backbone [endoplasmic reticulum membrane] + 0.564934 C18:1 chain [cytoplasm]. phosphatidylcholine (1-18:1, 2-18:1) [endoplasmic reticulum membrane] SLIME rxn, no gene assigned. pseudo-reaction part of the SLIMEr formalism (PR #112); units in mg/gDWh
- phosphatidylethanolamine (1-16:0, 2-16:1) [endoplasmic reticulum membrane] => 0.689954 phosphatidylethanolamine backbone [endoplasmic reticulum membrane] + 0.256429 C16:0 chain [cytoplasm] + 0.254413 C16:1 chain [cytoplasm]. phosphatidylethanolamine (1-16:0, 2-16:1) [endoplasmic reticulum membrane] SLIME rxn, no gene assigned. pseudo-reaction part of the SLIMEr formalism (PR #112); units in mg/gDWh
- phosphatidylethanolamine (1-16:1, 2-16:1) [endoplasmic reticulum membrane] => 0.687939 phosphatidylethanolamine backbone [endoplasmic reticulum membrane] + 0.508826 C16:1 chain [cytoplasm]. phosphatidylethanolamine (1-16:1, 2-16:1) [endoplasmic reticulum membrane] SLIME rxn, no gene assigned. pseudo-reaction part of the SLIMEr formalism (PR #112); units in mg/gDWh
- phosphatidylethanolamine (1-18:0, 2-16:1) [endoplasmic reticulum membrane] => 0.718008 phosphatidylethanolamine backbone [endoplasmic reticulum membrane] + 0.254413 C16:1 chain [cytoplasm] + 0.284483 C18:0 chain [cytoplasm]. phosphatidylethanolamine (1-18:0, 2-16:1) [endoplasmic reticulum membrane] SLIME rxn, no gene assigned. pseudo-reaction part of the SLIMEr formalism (PR #112); units in mg/gDWh
- phosphatidylethanolamine (1-18:1, 2-16:1) [endoplasmic reticulum membrane] => 0.715992 phosphatidylethanolamine backbone [endoplasmic reticulum membrane] + 0.254413 C16:1 chain [cytoplasm] + 0.282467 C18:1 chain [cytoplasm]. phosphatidylethanolamine (1-18:1, 2-16:1) [endoplasmic reticulum membrane] SLIME rxn, no gene assigned. pseudo-reaction part of the SLIMEr formalism (PR #112); units in mg/gDWh
- phosphatidylethanolamine (1-16:0, 2-18:1) [endoplasmic reticulum membrane] => 0.718008 phosphatidylethanolamine backbone [endoplasmic reticulum membrane] + 0.256429 C16:0 chain [cytoplasm] + 0.282467 C18:1 chain [cytoplasm]. phosphatidylethanolamine (1-16:0, 2-18:1) [endoplasmic reticulum membrane] SLIME rxn, no gene assigned. pseudo-reaction part of the SLIMEr formalism (PR #112); units in mg/gDWh
- phosphatidylethanolamine (1-16:1, 2-18:1) [endoplasmic reticulum membrane] => 0.715992 phosphatidylethanolamine backbone [endoplasmic reticulum membrane] + 0.254413 C16:1 chain [cytoplasm] + 0.282467 C18:1 chain [cytoplasm]. phosphatidylethanolamine (1-16:1, 2-18:1) [endoplasmic reticulum membrane] SLIME rxn, no gene assigned. pseudo-reaction part of the SLIMEr formalism (PR #112); units in mg/gDWh
- phosphatidylethanolamine (1-18:0, 2-18:1) [endoplasmic reticulum membrane] => 0.746062 phosphatidylethanolamine backbone [endoplasmic reticulum membrane] + 0.284483 C18:0 chain [cytoplasm] + 0.282467 C18:1 chain [cytoplasm]. phosphatidylethanolamine (1-18:0, 2-18:1) [endoplasmic reticulum membrane] SLIME rxn, no gene assigned. pseudo-reaction part of the SLIMEr formalism (PR #112); units in mg/gDWh
- phosphatidylethanolamine (1-18:1, 2-18:1) [endoplasmic reticulum membrane] => 0.744046 phosphatidylethanolamine backbone [endoplasmic reticulum membrane] + 0.564934 C18:1 chain [cytoplasm]. phosphatidylethanolamine (1-18:1, 2-18:1) [endoplasmic reticulum membrane] SLIME rxn, no gene assigned. pseudo-reaction part of the SLIMEr formalism (PR #112); units in mg/gDWh
- triglyceride (1-16:0, 2-16:1, 3-16:0) [endoplasmic reticulum membrane] => 0.80532 triglyceride backbone [endoplasmic reticulum membrane] + 0.512858 C16:0 chain [cytoplasm] + 0.254413 C16:1 chain [cytoplasm]. triglyceride (1-16:0, 2-16:1, 3-16:0) [endoplasmic reticulum membrane] SLIME rxn, no gene assigned. pseudo-reaction part of the SLIMEr formalism (PR #112); units in mg/gDWh
- triglyceride (1-16:0, 2-18:1, 3-16:0) [endoplasmic reticulum membrane] => 0.833373 triglyceride backbone [endoplasmic reticulum membrane] + 0.512858 C16:0 chain [cytoplasm] + 0.282467 C18:1 chain [cytoplasm]. triglyceride (1-16:0, 2-18:1, 3-16:0) [endoplasmic reticulum membrane] SLIME rxn, no gene assigned. pseudo-reaction part of the SLIMEr formalism (PR #112); units in mg/gDWh
- triglyceride (1-16:1, 2-16:1, 3-16:0) [endoplasmic reticulum membrane] => 0.803304 triglyceride backbone [endoplasmic reticulum membrane] + 0.256429 C16:0 chain [cytoplasm] + 0.508826 C16:1 chain [cytoplasm]. triglyceride (1-16:1, 2-16:1, 3-16:0) [endoplasmic reticulum membrane] SLIME rxn, no gene assigned. pseudo-reaction part of the SLIMEr formalism (PR #112); units in mg/gDWh
- triglyceride (1-16:1, 2-18:1, 3-16:0) [endoplasmic reticulum membrane] => 0.831358 triglyceride backbone [endoplasmic reticulum membrane] + 0.256429 C16:0 chain [cytoplasm] + 0.254413 C16:1 chain [cytoplasm] + 0.282467 C18:1 chain [cytoplasm]. triglyceride (1-16:1, 2-18:1, 3-16:0) [endoplasmic reticulum membrane] SLIME rxn, no gene assigned. pseudo-reaction part of the SLIMEr formalism (PR #112); units in mg/gDWh
- triglyceride (1-18:0, 2-16:1, 3-16:0) [endoplasmic reticulum membrane] => 0.833373 triglyceride backbone [endoplasmic reticulum membrane] + 0.256429 C16:0 chain [cytoplasm] + 0.254413 C16:1 chain [cytoplasm] + 0.284483 C18:0 chain [cytoplasm]. triglyceride (1-18:0, 2-16:1, 3-16:0) [endoplasmic reticulum membrane] SLIME rxn, no gene assigned. pseudo-reaction part of the SLIMEr formalism (PR #112); units in mg/gDWh
- triglyceride (1-18:0, 2-18:1, 3-16:0) [endoplasmic reticulum membrane] => 0.861427 triglyceride backbone [endoplasmic reticulum membrane] + 0.256429 C16:0 chain [cytoplasm] + 0.284483 C18:0 chain [cytoplasm] + 0.282467 C18:1 chain [cytoplasm]. triglyceride (1-18:0, 2-18:1, 3-16:0) [endoplasmic reticulum membrane] SLIME rxn, no gene assigned. pseudo-reaction part of the SLIMEr formalism (PR #112); units in mg/gDWh
- triglyceride (1-18:1, 2-16:1, 3-16:0) [endoplasmic reticulum membrane] => 0.831358 triglyceride backbone [endoplasmic reticulum membrane] + 0.256429 C16:0 chain [cytoplasm] + 0.254413 C16:1 chain [cytoplasm] + 0.282467 C18:1 chain [cytoplasm]. triglyceride (1-18:1, 2-16:1, 3-16:0) [endoplasmic reticulum membrane] SLIME rxn, no gene assigned. pseudo-reaction part of the SLIMEr formalism (PR #112); units in mg/gDWh
- triglyceride (1-18:1, 2-18:1, 3-16:0) [endoplasmic reticulum membrane] => 0.859411 triglyceride backbone [endoplasmic reticulum membrane] + 0.256429 C16:0 chain [cytoplasm] + 0.564934 C18:1 chain [cytoplasm]. triglyceride (1-18:1, 2-18:1, 3-16:0) [endoplasmic reticulum membrane] SLIME rxn, no gene assigned. pseudo-reaction part of the SLIMEr formalism (PR #112); units in mg/gDWh
- triglyceride (1-16:0, 2-16:1, 3-16:1) [endoplasmic reticulum membrane] => 0.803304 triglyceride backbone [endoplasmic reticulum membrane] + 0.256429 C16:0 chain [cytoplasm] + 0.508826 C16:1 chain [cytoplasm]. triglyceride (1-16:0, 2-16:1, 3-16:1) [endoplasmic reticulum membrane] SLIME rxn, no gene assigned. pseudo-reaction part of the SLIMEr formalism (PR #112); units in mg/gDWh
- triglyceride (1-16:0, 2-18:1, 3-16:1) [endoplasmic reticulum membrane] => 0.831358 triglyceride backbone [endoplasmic reticulum membrane] + 0.256429 C16:0 chain [cytoplasm] + 0.254413 C16:1 chain [cytoplasm] + 0.282467 C18:1 chain [cytoplasm]. triglyceride (1-16:0, 2-18:1, 3-16:1) [endoplasmic reticulum membrane] SLIME rxn, no gene assigned. pseudo-reaction part of the SLIMEr formalism (PR #112); units in mg/gDWh
- triglyceride (1-16:1, 2-16:1, 3-16:1) [endoplasmic reticulum membrane] => 0.801288 triglyceride backbone [endoplasmic reticulum membrane] + 0.763239 C16:1 chain [cytoplasm]. triglyceride (1-16:1, 2-16:1, 3-16:1) [endoplasmic reticulum membrane] SLIME rxn, no gene assigned. pseudo-reaction part of the SLIMEr formalism (PR #112); units in mg/gDWh
- triglyceride (1-16:1, 2-18:1, 3-16:1) [endoplasmic reticulum membrane] => 0.829342 triglyceride backbone [endoplasmic reticulum membrane] + 0.508826 C16:1 chain [cytoplasm] + 0.282467 C18:1 chain [cytoplasm]. triglyceride (1-16:1, 2-18:1, 3-16:1) [endoplasmic reticulum membrane] SLIME rxn, no gene assigned. pseudo-reaction part of the SLIMEr formalism (PR #112); units in mg/gDWh
- triglyceride (1-18:0, 2-16:1, 3-16:1) [endoplasmic reticulum membrane] => 0.831358 triglyceride backbone [endoplasmic reticulum membrane] + 0.508826 C16:1 chain [cytoplasm] + 0.284483 C18:0 chain [cytoplasm]. triglyceride (1-18:0, 2-16:1, 3-16:1) [endoplasmic reticulum membrane] SLIME rxn, no gene assigned. pseudo-reaction part of the SLIMEr formalism (PR #112); units in mg/gDWh
- triglyceride (1-18:0, 2-18:1, 3-16:1) [endoplasmic reticulum membrane] => 0.859411 triglyceride backbone [endoplasmic reticulum membrane] + 0.254413 C16:1 chain [cytoplasm] + 0.284483 C18:0 chain [cytoplasm] + 0.282467 C18:1 chain [cytoplasm]. triglyceride (1-18:0, 2-18:1, 3-16:1) [endoplasmic reticulum membrane] SLIME rxn, no gene assigned. pseudo-reaction part of the SLIMEr formalism (PR #112); units in mg/gDWh
- triglyceride (1-18:1, 2-16:1, 3-16:1) [endoplasmic reticulum membrane] => 0.829342 triglyceride backbone [endoplasmic reticulum membrane] + 0.508826 C16:1 chain [cytoplasm] + 0.282467 C18:1 chain [cytoplasm]. triglyceride (1-18:1, 2-16:1, 3-16:1) [endoplasmic reticulum membrane] SLIME rxn, no gene assigned. pseudo-reaction part of the SLIMEr formalism (PR #112); units in mg/gDWh
- triglyceride (1-18:1, 2-18:1, 3-16:1) [endoplasmic reticulum membrane] => 0.857395 triglyceride backbone [endoplasmic reticulum membrane] + 0.254413 C16:1 chain [cytoplasm] + 0.564934 C18:1 chain [cytoplasm]. triglyceride (1-18:1, 2-18:1, 3-16:1) [endoplasmic reticulum membrane] SLIME rxn, no gene assigned. pseudo-reaction part of the SLIMEr formalism (PR #112); units in mg/gDWh
- triglyceride (1-16:0, 2-16:1, 3-18:0) [endoplasmic reticulum membrane] => 0.833373 triglyceride backbone [endoplasmic reticulum membrane] + 0.256429 C16:0 chain [cytoplasm] + 0.254413 C16:1 chain [cytoplasm] + 0.284483 C18:0 chain [cytoplasm]. triglyceride (1-16:0, 2-16:1, 3-18:0) [endoplasmic reticulum membrane] SLIME rxn, no gene assigned. pseudo-reaction part of the SLIMEr formalism (PR #112); units in mg/gDWh
- triglyceride (1-16:0, 2-18:1, 3-18:0) [endoplasmic reticulum membrane] => 0.861427 triglyceride backbone [endoplasmic reticulum membrane] + 0.256429 C16:0 chain [cytoplasm] + 0.284483 C18:0 chain [cytoplasm] + 0.282467 C18:1 chain [cytoplasm]. triglyceride (1-16:0, 2-18:1, 3-18:0) [endoplasmic reticulum membrane] SLIME rxn, no gene assigned. pseudo-reaction part of the SLIMEr formalism (PR #112); units in mg/gDWh
- triglyceride (1-16:1, 2-16:1, 3-18:0) [endoplasmic reticulum membrane] => 0.831358 triglyceride backbone [endoplasmic reticulum membrane] + 0.508826 C16:1 chain [cytoplasm] + 0.284483 C18:0 chain [cytoplasm]. triglyceride (1-16:1, 2-16:1, 3-18:0) [endoplasmic reticulum membrane] SLIME rxn, no gene assigned. pseudo-reaction part of the SLIMEr formalism (PR #112); units in mg/gDWh
- triglyceride (1-16:1, 2-18:1, 3-18:0) [endoplasmic reticulum membrane] => 0.859411 triglyceride backbone [endoplasmic reticulum membrane] + 0.254413 C16:1 chain [cytoplasm] + 0.284483 C18:0 chain [cytoplasm] + 0.282467 C18:1 chain [cytoplasm]. triglyceride (1-16:1, 2-18:1, 3-18:0) [endoplasmic reticulum membrane] SLIME rxn, no gene assigned. pseudo-reaction part of the SLIMEr formalism (PR #112); units in mg/gDWh
- triglyceride (1-18:0, 2-16:1, 3-18:0) [endoplasmic reticulum membrane] => 0.861427 triglyceride backbone [endoplasmic reticulum membrane] + 0.254413 C16:1 chain [cytoplasm] + 0.568965 C18:0 chain [cytoplasm]. triglyceride (1-18:0, 2-16:1, 3-18:0) [endoplasmic reticulum membrane] SLIME rxn, no gene assigned. pseudo-reaction part of the SLIMEr formalism (PR #112); units in mg/gDWh
- triglyceride (1-18:0, 2-18:1, 3-18:0) [endoplasmic reticulum membrane] => 0.889481 triglyceride backbone [endoplasmic reticulum membrane] + 0.568965 C18:0 chain [cytoplasm] + 0.282467 C18:1 chain [cytoplasm]. triglyceride (1-18:0, 2-18:1, 3-18:0) [endoplasmic reticulum membrane] SLIME rxn, no gene assigned. pseudo-reaction part of the SLIMEr formalism (PR #112); units in mg/gDWh
- triglyceride (1-18:1, 2-16:1, 3-18:0) [endoplasmic reticulum membrane] => 0.859411 triglyceride backbone [endoplasmic reticulum membrane] + 0.254413 C16:1 chain [cytoplasm] + 0.284483 C18:0 chain [cytoplasm] + 0.282467 C18:1 chain [cytoplasm]. triglyceride (1-18:1, 2-16:1, 3-18:0) [endoplasmic reticulum membrane] SLIME rxn, no gene assigned. pseudo-reaction part of the SLIMEr formalism (PR #112); units in mg/gDWh
- triglyceride (1-18:1, 2-18:1, 3-18:0) [endoplasmic reticulum membrane] => 0.887465 triglyceride backbone [endoplasmic reticulum membrane] + 0.284483 C18:0 chain [cytoplasm] + 0.564934 C18:1 chain [cytoplasm]. triglyceride (1-18:1, 2-18:1, 3-18:0) [endoplasmic reticulum membrane] SLIME rxn, no gene assigned. pseudo-reaction part of the SLIMEr formalism (PR #112); units in mg/gDWh
- triglyceride (1-16:0, 2-16:1, 3-18:1) [endoplasmic reticulum membrane] => 0.831358 triglyceride backbone [endoplasmic reticulum membrane] + 0.256429 C16:0 chain [cytoplasm] + 0.254413 C16:1 chain [cytoplasm] + 0.282467 C18:1 chain [cytoplasm]. triglyceride (1-16:0, 2-16:1, 3-18:1) [endoplasmic reticulum membrane] SLIME rxn, no gene assigned. pseudo-reaction part of the SLIMEr formalism (PR #112); units in mg/gDWh